Pathway: Sulfur cycle - Leifsonia sp. ZF2019
KEGG pathway leiz01320
Organism: Leifsonia sp. ZF2019 (Prokaryotes > Bacteria > Actinomycetota > Leifsonia)
Derived from the reference map by orthology, which does not show that the pathway is active here.
Only part of this genome's gene assignments is listed here.
Class: Pathway map

Reactions:
- Hydrogen sulfide => L-Cysteine. O-Acetyl-L-serine + Hydrogen sulfide <=> L-Cysteine + Acetate (R00897, EC 2.5.1.47). Catalysed by cysteine synthase: cysK (IT072_07425).

Modules complete in this genome:
- Cysteine biosynthesis, serine => cysteine (M00021)
